One subsystem of iEZ481_Citrat-MOPS (JuBiotech/Supplement_to_Heinzel_et_al._MaxEnt_2024), a genome-scale metabolic model of an organism or community that the file does not name: 10 reactions and 9 genes.

1. gltA
   h2o + accoa + oaa → coa + cit  (cytoplasm)
   Genes: gltA

2. acnA
   cit ⇌ h2o + acn  (cytoplasm)
   Genes: acn

3. acnB
   h2o + acn ⇌ icit  (cytoplasm)
   Genes: acn

4. icd
   nadp + icit ⇌ h + nadph + co2 + akg  (cytoplasm)
   Genes: icd

5. odhA
   nad + coa + akg → h + nadh + co2 + succoa  (cytoplasm)
   Genes: odhA

6. sucD
   3 h + adp + pi + succoa → atp + coa + suc  (cytoplasm)
   Genes: sucD

7. sdhCAB
   2 h [extracellular] + q8 [cytoplasm] + suc [cytoplasm] ⇌ 2 h [cytoplasm] + q8h2 [cytoplasm] + fum [cytoplasm]
   Genes: sdhCAB

8. fumC
   h2o + fum ⇌ mal-L  (cytoplasm)
   Genes: fumC

9. mqo
   mal-L + q8 → q8h2 + oaa  (cytoplasm)
   Genes: mqo

10. mdh
   h + nadh + oaa → nad + mal-L  (cytoplasm)
   Genes: mdh

Subsystem: Citric Acid Cycle